Base excision repair - Limnohabitans sp. MORI2
KEGG pathway limm03410
Organism: Limnohabitans sp. MORI2 (Prokaryotes > Bacteria > Betaproteobacteria > Limnohabitans)
Projected from a reference pathway through KEGG orthologs, so not all of it need apply to this organism.
Only part of this genome's gene assignments is listed here.
Class: Genetic Information Processing > Replication and repair

Genes:
ligA (LMORI2_12580): DNA ligase (NAD+) [K01972; EC 6.5.1.2]
polA (LMORI2_07470): DNA polymerase I [K02335; EC 2.7.7.7]
mutY (LMORI2_06650): A/G-specific adenine glycosylase [K03575; EC 3.2.2.31]
ung (LMORI2_22920): uracil-DNA glycosylase [K03648; EC 3.2.2.27]
recJ (LMORI2_20190): single-stranded-DNA-specific exonuclease [K07462; EC 3.1.-.-]
mutM (LMORI2_06640): formamidopyrimidine-DNA glycosylase [K10563; EC 3.2.2.23, 4.2.99.18]
nth (LMORI2_16450): endonuclease III [K10773; EC 3.2.2.-, 4.2.99.18]
